AGORA2 Salmonella enterica subsp enterica serovar Montevideo str 4441 H: Primary amine metabolism
Organism: Salmonella enterica subsp enterica serovar Montevideo str 4441 H
3 reactions and 3 genes.

- p-Hydroxyphenylethanolamine <-> (4-hydroxyphenyl)acetaldehyde + Ammonium in the cytosol. Octopamine hydro-lyase (deaminating), encoded by WP_001530644.1 or SEEM41H_RS02730.
- FAD + H2O + trimethylamine -> FADH2 + H+ + Trimethylamine N-oxide in the cytosol. NADH:trimethylamine-N-oxide oxidoreductase, irreversible, encoded by SEEM41H_RS03440.
- 2 H+ + NADH + Trimethylamine N-oxide -> H2O + NAD+ + trimethylamine in the cytosol. NADH:trimethylamine-N-oxide oxidorductase, irreversible, encoded by SEEM41H_RS03440.